AGORA2 Escherichia coli FRIK1985: Pentose and glucuronate interconversions
Organism: Escherichia coli FRIK1985
27 reactions and 44 genes.

1. arabinose-5-phosphate isomerase (A5PISO), EC 5.3.1.13
   D-ribulose 5-phosphate(2-) <=> D-Arabinose 5-phosphate  (cytosol)
   Genes: ECFRIK1985_RS23200 or ECFRIK1985_RS21190
   MetaNetX MNXR300

2. L-Arabitol:NAD+ 1-oxidoreductase (ABTLOR)
   L-arabinitol + Nicotinamide adenine dinucleotide <=> L-arabinose + proton + Nicotinamide adenine dinucleotide - reduced  (cytosol)
   Genes: WP_001186359.1

3. L-arabinitol:NADP oxidoreductase (ABTOXy), EC 1.1.1.21
   L-arabinitol + Nicotinamide adenine dinucleotide phosphate <=> L-arabinose + proton + Nicotinamide adenine dinucleotide phosphate - reduced  (cytosol)
   Genes: WP_001186359.1
   MetaNetX MNXR757

4. L-arabinose isomerase (ARAI), EC 5.3.1.4
   L-arabinose <=> L-Ribulose  (cytosol)
   Genes: (WP_000151715.1 or ECFRIK1985_RS01480) or (ECFRIK1985_RS16430 or ECFRIK1985_RS13285 or ECFRIK1985_RS16520 or WP_001170658.1)
   MetaNetX MNXR5440

5. altronate hydrolase (ALTRH), EC 4.2.1.7
   D-Altronate => 2-Dehydro-3-deoxy-D-gluconate + Water  (cytosol)
   Genes: ECFRIK1985_RS22645 or WP_001199352.1
   MetaNetX MNXR686

6. 2-dehydro-3-deoxygluconokinase (DDGLK), EC 2.7.1.178, 2.7.1.45
   2-Dehydro-3-deoxy-D-gluconate + ATP => 2-Dehydro-3-deoxy-D-gluconate 6-phosphate + ADP + proton  (cytosol)
   Genes: ECFRIK1985_RS24955

7. 2-deoxy-D-gluconate 3-dehydrogenase (DGC3D2)
   2-Dehydro-3-deoxy-D-gluconate + Nicotinamide adenine dinucleotide <=> 2,5-Diketo-3-deoxy-D-gluconate + proton + Nicotinamide adenine dinucleotide - reduced  (cytosol)
   Genes: WP_000603526.1 or ECFRIK1985_RS21185

8. 2-deoxy-D-gluconate 3-dehydrogenase (DOGDH)
   2-Deoxy-D-gluconate + Nicotinamide adenine dinucleotide <=> 3-Dehydro-2-deoxy-D-gluconate + proton + Nicotinamide adenine dinucleotide - reduced  (cytosol)
   Genes: ECFRIK1985_RS21185 or WP_000603526.1

9. D ribose aldose ketose isomerase (DRIBI)
   D-ribose <=> D-ribulose  (cytosol)
   Genes: ECFRIK1985_RS10985
   MetaNetX MNXR71594

10. L-Galactono-1,4-lactone:oxygen 3-oxidoreductase (GLACOR)
   L-Galactono-1,4-lactone + O2 <=> L-ascorbate + Hydrogen peroxide + proton  (cytosol)
   Genes: WP_000853959.1

11. D-Galactono-1,4-lactone hydroxyacylhydrolase (GLHAH)
   gamma-D-Galactonolactone + Water <=> D-Galactonate + proton  (cytosol)
   Genes: WP_000635546.1

12. ATP:D-galacturonate 1-phosphotransferase (GLRNTPT)
   ATP + D-Galacturonate <=> ADP + D-Galacturonate 1-phosphate  (cytosol)
   Genes: WP_001295424.1

13. glucuronate isomerase (D-glucuronate) (GUI1), EC 5.3.1.12
   D-glucuronate <=> D-Fructuronate  (cytosol)
   Genes: WP_000187445.1 or ECFRIK1985_RS22650
   MetaNetX MNXR2849

14. Mannonate oxidoreductase (MANAO), EC 1.1.1.57
   D-Mannonate + Nicotinamide adenine dinucleotide <=> D-Fructuronate + proton + Nicotinamide adenine dinucleotide - reduced  (cytosol)
   Genes: (ECFRIK1985_RS29485 or ECFRIK1985_RS12455) or WP_000208194.1
   MetaNetX MNXR3421

15. glucuronate isomerase (D-galacturonate) (GUI2), EC 5.3.1.12
   D-Galacturonate <=> D-Tagaturonate  (cytosol)
   Genes: WP_000187445.1 or ECFRIK1985_RS22650
   MetaNetX MNXR84894

16. tagaturonate reductase (TAGURr), EC 1.1.1.58
   D-Altronate + Nicotinamide adenine dinucleotide <=> proton + Nicotinamide adenine dinucleotide - reduced + D-Tagaturonate  (cytosol)
   Genes: ECFRIK1985_RS12330 or WP_000854633.1
   MetaNetX MNXR4977

17. 3-keto-L-gulonate 6-phosphate decarboxylase (KG6PDC), EC 4.1.1.85
   3-keto-L-gulonate-6-phosphate + proton => Carbon dioxide + L-Xylulose 5-phosphate  (cytosol)
   Genes: ECFRIK1985_RS28915
   MetaNetX MNXR3177

18. L-ribulose-5-phosphate 3-epimerase (RB5PE), EC 5.1.3.22, 5.-.-.-
   L-Ribulose 5-phosphate <=> L-Xylulose 5-phosphate  (cytosol)
   Genes: 1005476.3.4283_38.peg or 1005476.3.5212_37.peg
   MetaNetX MNXR5347

19. lacaldehyde reductase (R-propane-1,2-diol forming) (LCARR), EC 1.1.1.77
   proton + (R)-lactaldehyde + Nicotinamide adenine dinucleotide - reduced <=> (R)-propane-1,2-diol + Nicotinamide adenine dinucleotide  (cytosol)
   Genes: WP_000013588.1 or ECFRIK1985_RS20960
   MetaNetX MNXR30684

20. Lacaldehyde reductase (R-propane-1,2-diol forming), NADPH (LCARRy), EC 1.1.1.21
   proton + (R)-lactaldehyde + Nicotinamide adenine dinucleotide phosphate - reduced <=> (R)-propane-1,2-diol + Nicotinamide adenine dinucleotide phosphate  (cytosol)
   Genes: WP_001186359.1
   MetaNetX MNXR15079

21. D-mannonate hydrolyase (MNNH), EC 4.2.1.8
   D-Mannonate => 2-Dehydro-3-deoxy-D-gluconate + Water  (cytosol)
   Genes: WP_000438581.1 or ECFRIK1985_RS29480
   MetaNetX MNXR3617

22. ATP:D-ribulose-5-phosphate 1-phosphotransferase (PRKIN), EC 2.7.1.19
   ATP + D-ribulose 5-phosphate(2-) <=> ADP + proton + D-Ribulose 1,5-bisphosphate  (cytosol)
   Genes: WP_001274677.1 or ECFRIK1985_RS29875
   MetaNetX MNXR8268

23. L-ribulose-phosphate 4-epimerase (RBP4E), EC 5.1.3.4
   L-Ribulose 5-phosphate <=> D-xylulose 5-phosphate(2-)  (cytosol)
   Genes: ECFRIK1985_RS01475 or WP_000888654.1
   MetaNetX MNXR4588

24. Rhamnulokinase (RMK2), EC 2.7.1.5
   ATP + L-xylulose <=> ADP + proton + L-Xylulose 1-phosphate  (cytosol)
   Genes: WP_000144081.1 or ECFRIK1985_RS27265
   MetaNetX MNXR73818

25. UDP-glucose 4,6-hydro-lyase (UDP-4-dehydro-6-deoxy-D-glucose-forming) (UDPG46HL)
   UDPglucose <=> Water + UDP-4-dehydro-6-deoxy-D-glucose  (cytosol)
   Genes: WP_000438581.1 or ECFRIK1985_RS29480

26. UDPglucoseNAD+ oxidoreductase (UDPGDr), EC 1.1.1.22
   Water + 2 Nicotinamide adenine dinucleotide + UDPglucose <=> 3 proton + 2 Nicotinamide adenine dinucleotide - reduced + UDP-D-glucuronate  (cytosol)
   Genes: ECFRIK1985_RS16405 or WP_000704871.1
   MetaNetX MNXR70030

27. xylose isomerase (XYLI1), EC 5.3.1.5
   aldehydo-D-xylose <=> D-xylulose  (cytosol)
   Genes: (WP_001149589.1 or ECFRIK1985_RS25200) or (WP_000789986.1 or ECFRIK1985_RS27935)
   MetaNetX MNXR93714

Genes: ECFRIK1985_RS23200, ECFRIK1985_RS21190, WP_001186359.1, ECFRIK1985_RS22645, WP_001199352.1, WP_000151715.1, ECFRIK1985_RS01480, ECFRIK1985_RS16430, ECFRIK1985_RS13285, ECFRIK1985_RS16520, WP_001170658.1, ECFRIK1985_RS24955, WP_000603526.1, ECFRIK1985_RS21185, ECFRIK1985_RS10985, WP_000853959.1, WP_000635546.1, WP_001295424.1, WP_000187445.1, ECFRIK1985_RS22650, ECFRIK1985_RS28915, WP_000013588.1, ECFRIK1985_RS20960, ECFRIK1985_RS29485, ECFRIK1985_RS12455, WP_000208194.1, WP_000438581.1, ECFRIK1985_RS29480, WP_001274677.1, ECFRIK1985_RS29875, 1005476.3.4283_38.peg, 1005476.3.5212_37.peg, ECFRIK1985_RS01475, WP_000888654.1, WP_000144081.1, ECFRIK1985_RS27265, ECFRIK1985_RS12330, WP_000854633.1, ECFRIK1985_RS16405, WP_000704871.1, WP_001149589.1, ECFRIK1985_RS25200, WP_000789986.1, ECFRIK1985_RS27935